One subsystem of iAH991_rebuilt (Unsaif/metabolic_modelling_advancements), a genome-scale metabolic model of Bacteroides thetaiotaomicron VPI-5482: 15 reactions and 44 genes.

1. Beta-galactosidase, mucin-type O-glycans, extracellular
   H2O + F1alpha => D-Galactose + Core 6  (extracellular space)
   Genes: BT_4241 and BT_4246 and BT_4247
   Evidence: PMID 18996345, 10430883, 848954

2. N-acetylglucosaminidase, mucin-type O-glycans, extracellular
   H2O + Core 6 => N-Acetyl-D-glucosamine + Tn antigen  (extracellular space)
   Genes: (BT_2825 or BT_1038 or BT_1044 or BT_1048 or BT_0865 or BT_1282 or BT_3753 or BT_4132 or BT_4406 or BT_3985 or BT_3987) and ((BT_1039 and BT_1040) or (BT_1042 and BT_1043) or (BT_1046 and BT_1047) or (BT_4134 and BT_4135) or (BT_4404 and BT_4405) or (BT_3983 and BT_3984) or (BT_0866 and BT_0867) or (BT_3751 and BT_3752) or (BT_1280 and BT_1281) or (BT_3958 and BT_3959) or (BT_4633 and BT_4634) or (BT_2818 and BT_2819) or (BT_2820 and BT_2821))
   Evidence: PMID 18996345, 10430883, 848954

3. N-acetylgalactosaminidase, mucin-type O-glycans, extracellular
   H2O + Tn antigen => N-Acetyl-D-galactosamine + protein-linked serine or threonine residue (O-glycosylation site)  (extracellular space)
   Genes: BT_0065
   Evidence: PMID 19403529, 18996345, 10430883, 848954

4. Beta-galactosidase, mucin-type O-glycans, extracellular
   H2O + Core 8 => D-Galactose + Tn antigen  (extracellular space)
   Genes: BT_4241 and BT_4246 and BT_4247
   Evidence: PMID 18996345, 10430883, 848954

5. N-acetylgalactosaminidase, mucin-type O-glycans, extracellular
   H2O + Core 5 => N-Acetyl-D-galactosamine + Tn antigen  (extracellular space)
   Genes: BT_0065
   Evidence: PMID 19403529, 18996345, 10430883, 848954

6. N-acetylgalactosaminidase, mucin-type O-glycans, extracellular
   H2O + Core 7 => N-Acetyl-D-galactosamine + Tn antigen  (extracellular space)
   Genes: BT_0065
   Evidence: PMID 19403529, 18996345, 10430883, 848954

7. N-acetylglucosaminidase, mucin-type O-glycans, extracellular
   H2O + GlcNAc-alpha-1,4-Core 2 => N-Acetyl-D-glucosamine + Core 2  (extracellular space)
   Genes: (BT_2825 or BT_1038 or BT_1044 or BT_1048 or BT_0865 or BT_1282 or BT_3753 or BT_4132 or BT_4406 or BT_3985 or BT_3987) and ((BT_1039 and BT_1040) or (BT_1042 and BT_1043) or (BT_1046 and BT_1047) or (BT_4134 and BT_4135) or (BT_4404 and BT_4405) or (BT_3983 and BT_3984) or (BT_0866 and BT_0867) or (BT_3751 and BT_3752) or (BT_1280 and BT_1281) or (BT_3958 and BT_3959) or (BT_4633 and BT_4634) or (BT_2818 and BT_2819) or (BT_2820 and BT_2821))
   Evidence: PMID 18996345, 10430883, 848954

8. N-acetylglucosaminidase, mucin-type O-glycans, extracellular
   H2O + Core 2 => N-Acetyl-D-glucosamine + T antigen (core 1)  (extracellular space)
   Genes: (BT_2825 or BT_1038 or BT_1044 or BT_1048 or BT_0865 or BT_1282 or BT_3753 or BT_4132 or BT_4406 or BT_3985 or BT_3987) and ((BT_1039 and BT_1040) or (BT_1042 and BT_1043) or (BT_1046 and BT_1047) or (BT_4134 and BT_4135) or (BT_4404 and BT_4405) or (BT_3983 and BT_3984) or (BT_0866 and BT_0867) or (BT_3751 and BT_3752) or (BT_1280 and BT_1281) or (BT_3958 and BT_3959) or (BT_4633 and BT_4634) or (BT_2818 and BT_2819) or (BT_2820 and BT_2821))
   Evidence: PMID 18996345, 10430883, 848954

9. Beta-galactosidase, mucin-type O-glycans, extracellular
   H2O + T antigen (core 1) => D-Galactose + Tn antigen  (extracellular space)
   Genes: BT_4241 and BT_4246 and BT_4247
   Evidence: PMID 18996345, 10430883, 848954

10. N-acetylglucosaminidase, mucin-type O-glycans, extracellular
   H2O + GlcNAc-alpha-1,4-Core 1 => N-Acetyl-D-glucosamine + T antigen (core 1)  (extracellular space)
   Genes: (BT_2825 or BT_1038 or BT_1044 or BT_1048 or BT_0865 or BT_1282 or BT_3753 or BT_4132 or BT_4406 or BT_3985 or BT_3987) and ((BT_1039 and BT_1040) or (BT_1042 and BT_1043) or (BT_1046 and BT_1047) or (BT_4134 and BT_4135) or (BT_4404 and BT_4405) or (BT_3983 and BT_3984) or (BT_0866 and BT_0867) or (BT_3751 and BT_3752) or (BT_1280 and BT_1281) or (BT_3958 and BT_3959) or (BT_4633 and BT_4634) or (BT_2818 and BT_2819) or (BT_2820 and BT_2821))
   Evidence: PMID 18996345, 10430883, 848954

11. N-acetylglucosaminidase, mucin-type O-glycans, extracellular
   H2O + Core 4 => N-Acetyl-D-glucosamine + Core 3  (extracellular space)
   Genes: (BT_2825 or BT_1038 or BT_1044 or BT_1048 or BT_0865 or BT_1282 or BT_3753 or BT_4132 or BT_4406 or BT_3985 or BT_3987) and ((BT_1039 and BT_1040) or (BT_1042 and BT_1043) or (BT_1046 and BT_1047) or (BT_4134 and BT_4135) or (BT_4404 and BT_4405) or (BT_3983 and BT_3984) or (BT_0866 and BT_0867) or (BT_3751 and BT_3752) or (BT_1280 and BT_1281) or (BT_3958 and BT_3959) or (BT_4633 and BT_4634) or (BT_2818 and BT_2819) or (BT_2820 and BT_2821))
   Evidence: PMID 18996345, 10430883, 848954

12. N-acetylglucosaminidase, mucin-type O-glycans, extracellular
   H2O + Core 3 => N-Acetyl-D-glucosamine + Tn antigen  (extracellular space)
   Genes: (BT_2825 or BT_1038 or BT_1044 or BT_1048 or BT_0865 or BT_1282 or BT_3753 or BT_4132 or BT_4406 or BT_3985 or BT_3987) and ((BT_1039 and BT_1040) or (BT_1042 and BT_1043) or (BT_1046 and BT_1047) or (BT_4134 and BT_4135) or (BT_4404 and BT_4405) or (BT_3983 and BT_3984) or (BT_0866 and BT_0867) or (BT_3751 and BT_3752) or (BT_1280 and BT_1281) or (BT_3958 and BT_3959) or (BT_4633 and BT_4634) or (BT_2818 and BT_2819) or (BT_2820 and BT_2821))
   Evidence: PMID 18996345, 10430883, 848954

13. Sialidase, mucin-type O-glycans, extracellular
   H2O + sialyl-Tn antigen => N-Acetylneuraminate + Tn antigen  (extracellular space)
   Genes: BT_0455 or BT_2194 or BT_2892
   Evidence: PMID 18996345, 10430883, 848954

14. Sialidase, mucin-type O-glycans, extracellular
   H2O + disialyl-T antigen => N-Acetylneuraminate + sialyl-T antigen  (extracellular space)
   Genes: BT_0455 or BT_2194 or BT_2892
   Evidence: PMID 18996345, 10430883, 848954

15. Sialidase, mucin-type O-glycans, extracellular
   H2O + sialyl-T antigen => N-Acetylneuraminate + T antigen (core 1)  (extracellular space)
   Genes: BT_0455 or BT_2194 or BT_2892
   Evidence: PMID 18996345, 10430883, 848954

Subsystem: O-Glycan Degradation